One subsystem of Model Exported from COBRA Toolbox (danielriosgarza/hungerGamesModel), a genome-scale metabolic model of Bacteroides thetaiotaomicron VPI-5482: 3 reactions and 3 genes.

- H2O + glycocholate -> H+ + Cholate + Glycine in the cytoplasm. Bile acid hydrolase (glycocholate) (EC 3.5.1.24), encoded by BT_1259 or BT_2086.
- NAD+ + Cholate <-> H+ + NADH + 3alpha,12alpha-Dihydroxy-7-oxo-5beta-cholanate in the cytoplasm. 7-alpha-hydroxysteroid dehydrogenase (EC 1.1.1.159), encoded by BT_1911.
- H2O + taurocholic acid -> H+ + Cholate + Taurine in the cytoplasm. Bile acid hydrolase (taurocholate) (EC 3.5.1.24), encoded by BT_1259 or BT_2086.

Genes: BT_1911, BT_1259, BT_2086

Subsystem: Bile Acid Metabolism